AGORA2 Campylobacter jejuni subsp jejuni ICDCCJ07002: Citric acid cycle
Organism: Campylobacter jejuni subsp jejuni ICDCCJ07002
19 reactions and 20 genes.

1. succinate dehyrdogenase, EC 1.3.99.1
   FADH2 + Ubiquinone-8 <-> FAD + Ubiquinol-8  (cytosol)
   Genes: (H840_RS0108305 or H840_RS0108760) and (H840_RS01560 or H840_RS00205)
   MetaNetX MNXR84240

2. aconitase (half-reaction A, Citrate hydro-lyase), EC 4.2.1.3
   Citrate <-> cis-Aconitate + H2O  (cytosol)
   Genes: H840_RS06255
   MetaNetX MNXR443

3. aconitase (half-reaction B, Isocitrate hydro-lyase), EC 4.2.1.3
   cis-Aconitate + H2O <-> Isocitrate  (cytosol)
   Genes: H840_RS06255
   MetaNetX MNXR30609

4. Isocitrate Dehydrogenase (NADP), EC 1.1.1.42
   Isocitrate + NADP+ -> 2-Oxoglutarate + CO2 + NADPH  (cytosol)
   Genes: 1295394.3.1621_10.peg or 1295394.3.1621_10.peg

5. 2-oxoglutarate synthase (rev), EC 1.2.7.3
   CO2 + Reduced ferredoxin + Succinyl-CoA <-> 2-Oxoglutarate + CoA + Oxidized ferredoxin + H+  (cytosol)
   Genes: 1295394.3.1614_17.peg or 1295394.3.1616_14.peg
   MetaNetX MNXR84838

6. citrate synthase, EC 2.3.3.1, 2.3.3.16, 2.3.3.3
   Acetyl-CoA + H2O + Oxaloacetate -> Citrate + CoA + H+  (cytosol)

7. Oxaloacetate synthase, reversible, EC 2.3.3.1, 2.3.3.3, 4.1.3.7
   Citrate + CoA + H+ <-> Acetyl-CoA + H2O + Oxaloacetate  (cytosol)
   Genes: 1295394.3.899.peg
   MetaNetX MNXR1298

8. Malate Dehydrogenase, EC 1.1.1.299, 1.1.1.37
   L-malate + NAD+ <-> H+ + NADH + Oxaloacetate  (cytosol)
   Genes: 1295394.3.1620_38.peg
   Rhea 21435; KEGG R00342; MetaNetX MNXR101439

9. ITP oxaloacetate carboxy lyase adding ITP phosphoenolpyruvate forming, irreversible
   ITP(3-) + Oxaloacetate -> CO2 + IDP(3-) + Phosphoenolpyruvate  (cytosol)
   Genes: H840_RS0106655

10. phosphoenolpyruvate carboxykinase, EC 4.1.1.49
   ATP + Oxaloacetate -> ADP + CO2 + Phosphoenolpyruvate  (cytosol)
   Genes: H840_RS05930

11. fumarate reductase, EC 1.3.99.1
   Fumarate + Menaquinol 8 -> Menaquinone 8 + Succinate  (cytosol)
   Genes: (H840_RS0108760 or H840_RS0108305) or unknown genes and WP_002854193.1 and unknown genes or ((H840_RS0108305 or H840_RS0108760) and (H840_RS01560 or H840_RS00205))
   MetaNetX MNXR26704

12. Malate dehydrogenase (menaquinone 8 as acceptor), EC 1.1.5.4
   L-malate + Menaquinone 8 -> Menaquinol 8 + Oxaloacetate  (cytosol)
   Genes: 1295394.3.1319_40.peg
   MetaNetX MNXR26688

13. succinate dehydrogenase, EC 1.3.5.2
   FAD + Succinate <-> FADH2 + Fumarate  (cytosol)
   Genes: (unknown gene and (H840_RS01560 or H840_RS00205) and (H840_RS0108305 or H840_RS0108760)) or WP_002854193.1
   MetaNetX MNXR82874

14. fumarate reductase, EC 1.3.99.1
   Fumarate + Ubiquinol-8 -> Ubiquinone-8 + Succinate  (cytosol)

15. succinate dehydrogenase (irreversible), EC 1.3.5.2
   Ubiquinone-8 + Succinate -> Fumarate + Ubiquinol-8  (cytosol)
   MetaNetX MNXR69008

16. Fumarase, EC 4.2.1.2
   Fumarate + H2O <-> L-malate  (cytosol)
   Genes: 1295394.3.1032_36.peg or 1295394.3.594_36.peg
   Rhea 12463; KEGG R01082; MetaNetX MNXR99705

17. (S)-Malate:FAD oxidoreductase, irreversible
   FAD + L-malate -> FADH2 + Oxaloacetate  (cytosol)
   Genes: H840_RS01620 or WP_002854402.1

18. Malate dehydrogenase (ubiquinone 8 as acceptor), EC 1.1.5.4
   L-malate + Ubiquinone-8 -> Oxaloacetate + Ubiquinol-8  (cytosol)
   Genes: 1295394.3.1319_40.peg
   MetaNetX MNXR69427

19. succinyl-CoA synthetase (ADP-forming), EC 6.2.1.5
   ATP + CoA + Succinate <-> ADP + phosphate + Succinyl-CoA  (cytosol)
   Genes: 1295394.3.1618_20.peg or 1295394.3.1619_21.peg
   MetaNetX MNXR4958